A KEGG organism pathway
Organism: Salmo trutta (river trout) (Eukaryotes > Animals > Fishes > other Teleostei) (part 7 of 12)
Genes are placed on KEGG's reference pathway by orthology. The organism may not use every step.

Further reactions:
* Glycine <=> L-2-Amino-3-oxobutanoic acid. Acetyl-CoA + Glycine <=> CoA + L-2-Amino-3-oxobutanoic acid (R00371, EC 2.3.1.29). Catalysed by glycine C-acetyltransferase: gcat (115201686).
* L-Aspartate <=> N-Acetyl-L-aspartate. Acetyl-CoA + L-Aspartate <=> CoA + N-Acetyl-L-aspartate (R00487, EC 2.3.1.17). Catalysed by aspartate N-acetyltransferase: 115189945.
* L-Aspartate <=> N-Acetyl-L-aspartate. N-Acetyl-L-aspartate + H2O <=> Acetate + L-Aspartate (R00488, EC 3.5.1.15). Catalysed by aspartoacylase: aspa (115154322).
* D-Aspartate <=> Oxaloacetate. D-Aspartate + H2O + Oxygen <=> Oxaloacetate + Ammonia + Hydrogen peroxide (R00359, EC 1.4.3.1). Catalysed by D-aspartate oxidase: ddo (115161995).
* Acetate <=> Acetyl-CoA. Acetyl-CoA + H2O <=> CoA + Acetate (R00227, EC 3.1.2.1). Catalysed by acetyl-CoA hydrolase: 115159765.
* Acetate <=> Acetyl adenylate. ATP + Acetate <=> Diphosphate + Acetyl adenylate (R00316, EC 6.2.1.1). Catalysed by acetyl-CoA synthetase: 115152364, acss2l, 115166259, 115168289, acss1.
* Acetyl adenylate <=> Acetyl-CoA. Acetyl adenylate + CoA <=> AMP + Acetyl-CoA (R00236, EC 6.2.1.1). Catalysed by acetyl-CoA synthetase: 115152364, acss2l, 115166259, 115168289, acss1.
* Acetaldehyde <=> Acetate. Acetaldehyde + NAD+ + H2O <=> Acetate + NADH + H+ (R00710, EC 1.2.1.3). Catalysed by aldehyde dehydrogenase (NAD+): 115154983, 115163802, 115163804, aldh16a1, 115176642, 115182238, 115205493, 115205494, 115205496, 115205497, 115206671; aldehyde dehydrogenase family 9 member A1: aldh9a1b, aldh9a1a.1; aldehyde dehydrogenase family 7 member A1: aldh7a1.
* Acetaldehyde <=> Acetate. Acetaldehyde + NADP+ + H2O <=> Acetate + NADPH + H+ (R00711, EC 1.2.1.5). Catalysed by aldehyde dehydrogenase (NAD(P)+): aldh3b4, 115171597, 115204627.
* Pyruvate <=> (R)-Lactate. (R)-Lactate + 2 Ferricytochrome c <=> Pyruvate + 2 Ferrocytochrome c + 2 H+ (R00197, EC 1.1.2.4). Catalysed by D-lactate dehydrogenase (cytochrome): ldhd (115196905).
* Acetyl phosphate <=> Acetate. Acetyl phosphate + H2O <=> Acetate + Orthophosphate (R00317, EC 3.6.1.7). Catalysed by acylphosphatase: 115153315, acyp1 (115162326), 115183767, 115208460.
* Pyruvate <=> Acetyl-CoA. Pyruvate + CoA + NAD+ <=> Acetyl-CoA + CO2 + NADH + H+ (R00209, EC 1.2.1.104). Catalysed by pyruvate dehydrogenase E1 component subunit alpha: 115151704, 115154783, 115182453, 115204388; pyruvate dehydrogenase E1 component subunit beta: pdhb (115149949), 115207227; dihydrolipoyl dehydrogenase: 115192726, 115197019; pyruvate dehydrogenase E2 component (dihydrolipoyllysine-residue acetyltransferase): 115153791, 115204710.
* Pyruvate <=> (S)-Lactate. (S)-Lactate + NAD+ <=> Pyruvate + NADH + H+ (R00703, EC 1.1.1.27). Catalysed by L-lactate dehydrogenase: ldhbb (115152382), 115152410, 115180614, ldha (115197177), 115197636, 115198662.
* Pyruvate <=> L-Cysteine. L-Cysteine + H2O <=> Hydrogen sulfide + Pyruvate + Ammonia (R00782, EC 4.4.1.1, 4.4.1.13). Catalysed by kynurenine---oxoglutarate transaminase / cysteine-S-conjugate beta-lyase / glutamine---phenylpyruvate transaminase: kyat3.2, kyat1; cystathionine gamma-lyase: 115151722, 115158134.
* L-Cystine <=> Thiocysteine. L-Cystine + H2O <=> Pyruvate + Ammonia + Thiocysteine (R02408, EC 4.4.1.1, 4.4.1.13). Catalysed by kynurenine---oxoglutarate transaminase / cysteine-S-conjugate beta-lyase / glutamine---phenylpyruvate transaminase: kyat3.2, kyat1; cystathionine gamma-lyase: 115151722, 115158134.
* L-Cysteate <=> 3-Sulfopyruvate. L-Cysteate + 2-Oxoglutarate <=> 3-Sulfopyruvate + L-Glutamate (R02433, EC 2.6.1.1). Catalysed by aspartate aminotransferase, cytoplasmic: 115147523, 115153413, 115177821, got1l1, 115201574; aspartate aminotransferase, mitochondrial: 115151970, 115167196, got2a, 115203136.
* Pyruvate <=> Mercaptopyruvate. Mercaptopyruvate + Thioredoxin <=> Hydrogen sulfide + Pyruvate + Thioredoxin disulfide (R03105, EC 2.8.1.2). Catalysed by thiosulfate/3-mercaptopyruvate sulfurtransferase: 115147449, 115170927, 115170928.
* Mercaptopyruvate <=> L-Cysteine. L-Cysteine + 2-Oxoglutarate <=> Mercaptopyruvate + L-Glutamate (R00895, EC 2.6.1.3). Catalysed by cysteine transaminase: 115155961, zgc:110843 (115169093), 115201739.
* 3-Sulfinylpyruvate <=> 3-Sulfino-L-alanine. 3-Sulfino-L-alanine + 2-Oxoglutarate <=> 3-Sulfinylpyruvate + L-Glutamate (R02619, EC 2.6.1.1). Catalysed by aspartate aminotransferase, cytoplasmic: 115147523, 115153413, 115177821, got1l1, 115201574; aspartate aminotransferase, mitochondrial: 115151970, 115167196, got2a, 115203136.
* 3-Sulfino-L-alanine <=> L-Cysteine. L-Cysteine + Oxygen <=> 3-Sulfino-L-alanine (R00893, EC 1.13.11.20). Catalysed by cysteine dioxygenase: cdo1 (115164966), 115199722.
* L-Cysteine + [Enzyme]-cysteine <=> [Enzyme]-S-sulfanylcysteine. [Enzyme]-cysteine + L-Cysteine <=> [Enzyme]-S-sulfanylcysteine + L-Alanine (R07460, EC 2.8.1.7). Catalysed by cysteine desulfurase: nfs1 (115151106).
* 3-Sulfino-L-alanine <=> Hypotaurine. 3-Sulfino-L-alanine <=> Hypotaurine + CO2 (R02466, EC 4.1.1.15, 4.1.1.29). Catalysed by glutamate decarboxylase: 115156028, 115157033, gad3, 115157383, gad1a, 115169436, gad2; sulfinoalanine decarboxylase / aspartate 1-decarboxylase: 115153059, 115182997, 115182998, 115193953.
* Taurine <=> L-Cysteate. L-Cysteate <=> Taurine + CO2 (R01682, EC 4.1.1.15, 4.1.1.29). Catalysed by glutamate decarboxylase: 115156028, 115157033, gad3, 115157383, gad1a, 115169436, gad2; sulfinoalanine decarboxylase / aspartate 1-decarboxylase: 115153059, 115182997, 115182998, 115193953.
* Hypotaurine <=> Taurine. Hypotaurine + NADPH + H+ + Oxygen <=> Taurine + NADP+ + H2O (R12959, EC 1.8.1.-). Catalysed by dimethylaniline monooxygenase (N-oxide forming) / hypotaurine monooxygenase: 115158461, 115158462, 115158463, si:dkey-239i20.4 (115192436).
* Mercaptopyruvate <=> L-Cysteine. L-Cysteine + 2-Oxoglutarate <=> Mercaptopyruvate + Glutamate (R00896, EC 2.6.1.1). Catalysed by aspartate aminotransferase, cytoplasmic: 115147523, 115153413, 115177821, got1l1, 115201574; aspartate aminotransferase, mitochondrial: 115151970, 115167196, got2a, 115203136.
* Phosphoenolpyruvate <=> Pyruvate. Nucleoside triphosphate + Pyruvate <=> NDP + Phosphoenolpyruvate (R02320, EC 2.7.1.40). Catalysed by pyruvate kinase: 115167314, 115177467, 115189394, 115197692, 115203030.
* Oxaloacetate <=> L-Aspartate. L-Aspartate + H2O + Oxygen <=> Oxaloacetate + Ammonia + Hydrogen peroxide (R00357, EC 1.4.3.2). Catalysed by L-amino-acid oxidase: 115163246, 115197037, il4i1.
* 2-Oxoglutarate <=> Succinyl-CoA. 2-Oxoglutarate + CoA + NAD+ <=> Succinyl-CoA + CO2 + NADH + H+ (R08549, EC 1.2.1.105). Catalysed by 2-oxoglutarate dehydrogenase E1 component: ogdhb, ogdha, 115199694, 115203792; dihydrolipoyl dehydrogenase: 115192726, 115197019; 2-oxoglutarate dehydrogenase E2 component (dihydrolipoamide succinyltransferase): 115162337.
* D-Glutamate <=> D-Glutamine. D-Glutamine + H2O <=> D-Glutamate + Ammonia (R01579, EC 3.5.1.2). Catalysed by glutaminase: 115166191, 115168350, 115195983.
* D-Glutamate <=> 5-Oxo-D-proline. D-Glutamate <=> 5-Oxo-D-proline + H2O (R01583, EC 4.2.1.48). Catalysed by D-glutamate cyclase: dglucy (115162142).
* trans,trans-Farnesyl diphosphate <=> Squalene. 2 trans,trans-Farnesyl diphosphate + NADPH + H+ <=> Squalene + 2 Diphosphate + NADP+ (R06223, EC 2.5.1.21). Catalysed by farnesyl-diphosphate farnesyltransferase: fdft1.
* Zymosterol <=> 5alpha-Cholesta-7,24-dien-3beta-ol (R04804, EC 5.3.3.5). Catalysed by cholestenol Delta-isomerase: ebp.
* Desmosterol <=> Cholesterol. Cholesterol + NADP+ <=> Desmosterol + H+ + NADPH (R01457, EC 1.3.1.72). Catalysed by Delta24-sterol reductase: dhcr24.
* 7-Dehydrodesmosterol <=> 7-Dehydrocholesterol. 7-Dehydrodesmosterol + NADPH + H+ <=> 7-Dehydrocholesterol + NADP+ (R07507, EC 1.3.1.72). Catalysed by Delta24-sterol reductase: dhcr24.
* Lathosterol <=> 5alpha-Cholesta-7,24-dien-3beta-ol. Lathosterol + NADP+ <=> 5alpha-Cholesta-7,24-dien-3beta-ol + NADPH + H+ (R05703, EC 1.3.1.72). Catalysed by Delta24-sterol reductase: dhcr24.
* 2-Methylpropanoyl-CoA <=> 2-Methylprop-2-enoyl-CoA. 2-Methylpropanoyl-CoA + Acceptor <=> 2-Methylprop-2-enoyl-CoA + Reduced acceptor (R02661, EC 1.3.8.1, 1.3.8.5, 1.3.8.7, 1.3.99.-). Catalysed by butyryl-CoA dehydrogenase: 115159775, 115203884; acyl-CoA dehydrogenase: acadm; short-chain 2-methylacyl-CoA dehydrogenase: 115190110; isobutyryl-CoA dehydrogenase: acad8 (115163463), 115206382.
* 2-Methylprop-2-enoyl-CoA <=> (S)-3-Hydroxyisobutyryl-CoA. 2-Methylprop-2-enoyl-CoA + H2O <=> (S)-3-Hydroxyisobutyryl-CoA (R04224, EC 4.2.1.17). Catalysed by enoyl-CoA hydratase: echs1; enoyl-CoA hydratase / 3-hydroxyacyl-CoA dehydrogenase / 3,2-trans-enoyl-CoA isomerase: ehhadh; enoyl-CoA hydratase / long-chain 3-hydroxyacyl-CoA dehydrogenase: 115162017, hadhab.
* (S)-3-Hydroxyisobutyryl-CoA <=> (S)-3-Hydroxyisobutyrate. (S)-3-Hydroxyisobutyryl-CoA + H2O <=> CoA + (S)-3-Hydroxyisobutyrate (R05064, EC 3.1.2.4). Catalysed by 3-hydroxyisobutyryl-CoA hydrolase: hibch.
* (S)-3-Hydroxyisobutyrate <=> (S)-Methylmalonate semialdehyde. (S)-3-Hydroxyisobutyrate + NAD+ <=> (S)-Methylmalonate semialdehyde + NADH + H+ (R05066, EC 1.1.1.31). Catalysed by 3-hydroxyisobutyrate dehydrogenase: hibadha (115175464), hibadhb (115187797).
* (S)-Methylmalonate semialdehyde <=> Propanoyl-CoA. (S)-Methylmalonate semialdehyde + CoA + NAD+ <=> Propanoyl-CoA + CO2 + NADH + H+ (R00935, EC 1.2.1.27). Catalysed by malonate-semialdehyde dehydrogenase (acetylating) / methylmalonate-semialdehyde dehydrogenase: 115171379, 115172593, 115174498.
* (S)-Methylmalonate semialdehyde <=> Methylmalonate. (S)-Methylmalonate semialdehyde + NAD+ + H2O <=> Methylmalonate + NADH + H+ (R03869, EC 1.2.1.3). Catalysed by aldehyde dehydrogenase (NAD+): 115154983, 115163802, 115163804, aldh16a1, 115176642, 115182238, 115205493, 115205494, 115205496, 115205497, 115206671; aldehyde dehydrogenase family 9 member A1: aldh9a1b, aldh9a1a.1; aldehyde dehydrogenase family 7 member A1: aldh7a1.
* (S)-Methylmalonate semialdehyde <=> Methylmalonate. Methylmalonate + Hydrogen peroxide <=> (S)-Methylmalonate semialdehyde + Oxygen + H2O (R03871, EC 1.2.3.1). Catalysed by aldehyde oxidase: aox6, aox5.
* (S)-Methylmalonate semialdehyde <=> L-3-Aminoisobutanoate. L-3-Aminoisobutanoate + 2-Oxoglutarate <=> (S)-Methylmalonate semialdehyde + L-Glutamate (R04188, EC 2.6.1.22). Catalysed by 4-aminobutyrate aminotransferase / (S)-3-amino-2-methylpropionate transaminase: 115147392, 115171987, 115208398.
* 2-Methylpropanoyl-CoA <=> [Dihydrolipoyllysine-residue (2-methylpropanoyl)transferase] S-(2-methylpropanoyl)dihydrolipoyllysine. 2-Methylpropanoyl-CoA + Enzyme N6-(dihydrolipoyl)lysine <=> CoA + [Dihydrolipoyllysine-residue (2-methylpropanoyl)transferase] S-(2-methylpropanoyl)dihydrolipoyllysine (R02662, EC 2.3.1.168). Catalysed by 2-oxoisovalerate dehydrogenase E2 component (dihydrolipoyl transacylase): 115151630, dbt.
* (9Z,12Z,15Z)-Octadecatrienoic acid <=> Phosphatidylcholine. Phosphatidylcholine + H2O <=> 1-Acyl-sn-glycero-3-phosphocholine + (9Z,12Z,15Z)-Octadecatrienoic acid (R07859, EC 3.1.1.4). Catalysed by secretory phospholipase A2: pla2g12b (115155857), 115163411, 115164493, 115164645, 115171168, 115177963, 115178644, 115178659, 115191733, 115198616, 115199994, 115199995, 115202290, 115204156, 115206327, 115208664; phospholipase B1, membrane-associated: 115162797, si:dkey-177p2.18 (115174395), 115174567, 115183108; cytosolic phospholipase A2: pla2g4ab (115158767), 115169910, 115192191, pla2g4f.1 (115193835), 115194414, 115194416, 115194417, 115194418; calcium-independent phospholipase A2: 115147472, 115177739.
* Phosphatidylcholine <=> Phosphatidate. Phosphatidylcholine + H2O <=> Phosphatidate + Choline (R01310, EC 3.1.4.4). Catalysed by phospholipase D1/2: 115148967, 115151868, 115154424, 115179121, 115196210; phospholipase D3/4: 115162388.
* Phenylpyruvate <=> 2-Hydroxyphenylacetate. Phenylpyruvate + Oxygen <=> 2-Hydroxyphenylacetate + CO2 (R01372, EC 1.13.11.27). Catalysed by 4-hydroxyphenylpyruvate dioxygenase: hpda, 115164623, 115200016.
* Phenylpyruvate <=> 2-Hydroxy-3-phenylpropenoate (R01378, EC 5.3.2.1). Catalysed by phenylpyruvate tautomerase: 115174008, 115205374.
* L-Phenylalanine <=> Phenylpyruvate. L-Phenylalanine + H2O + Oxygen <=> Phenylpyruvate + Ammonia + Hydrogen peroxide (R00689, EC 1.4.3.2). Catalysed by L-amino-acid oxidase: 115163246, 115197037, il4i1.
* Phenylacetic acid <=> Phenylacetaldehyde. Phenylacetaldehyde + NAD+ + H2O <=> Phenylacetic acid + NADH + H+ (R02536, EC 1.2.1.5). Catalysed by aldehyde dehydrogenase (NAD(P)+): aldh3b4, 115171597, 115204627.
* Phenylacetic acid <=> Phenylacetaldehyde. Phenylacetaldehyde + NADP+ + H2O <=> Phenylacetic acid + NADPH + H+ (R02537, EC 1.2.1.5). Catalysed by aldehyde dehydrogenase (NAD(P)+): aldh3b4, 115171597, 115204627.
* 3-Fumarylpyruvate <=> Fumarate + Pyruvate. 3-Fumarylpyruvate + H2O <=> Fumarate + Pyruvate (R01085, EC 3.7.1.5). Catalysed by acylpyruvate hydrolase: 115171681, 115205581.
* Gentisate aldehyde <=> 2,5-Dihydroxybenzoate. 2,5-Dihydroxybenzoate + Hydrogen peroxide <=> Gentisate aldehyde + Oxygen + H2O (R02657, EC 1.2.3.1). Catalysed by aldehyde oxidase: aox6, aox5.
* L-Phenylalanine <=> Phenethylamine. L-Phenylalanine <=> Phenethylamine + CO2 (R00699, EC 4.1.1.28). Catalysed by aromatic-L-amino-acid/L-tryptophan decarboxylase: 115177099, 115180492.
* L-Tyrosine + 3,4-Dihydroxy-L-phenylalanine <=> Dopaquinone. 3,4-Dihydroxy-L-phenylalanine + L-Tyrosine + Oxygen <=> Dopaquinone + 3,4-Dihydroxy-L-phenylalanine + H2O (R02078, EC 1.14.18.1). Catalysed by tyrosinase: 115173621, 115176221, tyr.
* 3-(4-Hydroxyphenyl)pyruvate <=> 2-Hydroxy-3-(4-hydroxyphenyl)propenoate (R03342, EC 5.3.2.1). Catalysed by phenylpyruvate tautomerase: 115174008, 115205374.
* 4-Hydroxyphenylacetaldehyde <=> 4-Hydroxyphenylacetate. 4-Hydroxyphenylacetaldehyde + NAD+ + H2O <=> 4-Hydroxyphenylacetate + NADH + H+ (R02695, EC 1.2.1.5). Catalysed by aldehyde dehydrogenase (NAD(P)+): aldh3b4, 115171597, 115204627.
* 4-Hydroxyphenylacetaldehyde <=> 4-Hydroxyphenylacetate. 4-Hydroxyphenylacetaldehyde + NADP+ + H2O <=> 4-Hydroxyphenylacetate + NADPH + H+ (R02697, EC 1.2.1.5). Catalysed by aldehyde dehydrogenase (NAD(P)+): aldh3b4, 115171597, 115204627.
* Mandelonitrile <=> Prunasin. Prunasin + H2O <=> Mandelonitrile + D-Glucose (R02558, EC 3.2.1.21). Catalysed by beta-glucosidase: gba3 (115194246).
* Prunasin <=> Amygdalin. Prunasin + D-Glucose <=> Amygdalin + H2O (R02985, EC 3.2.1.21). Catalysed by beta-glucosidase: gba3.
* Quercetin <=> Isoquercitrin. Isoquercitrin + H2O <=> Quercetin + beta-D-Glucose (R13065, EC 3.2.1.21). Catalysed by beta-glucosidase: gba3.
* 4-Coumaryl alcohol <=> p-Hydroxyphenyl lignin (R04007, EC 1.11.1.7). Catalysed by peroxiredoxin 6: 115157248, prdx6 (115192439).
* Coniferyl alcohol <=> Guaiacyl lignin (R02596, EC 1.11.1.7). Catalysed by peroxiredoxin 6: 115157248, prdx6.
* Sinapyl alcohol <=> Syringyl lignin (R03919, EC 1.11.1.7). Catalysed by peroxiredoxin 6: 115157248, prdx6.
* cis-Aconitate <=> Itaconate. cis-Aconitate <=> Itaconate + CO2 (R02243, EC 4.1.1.6). Catalysed by aconitate decarboxylase: acod1 (115156248), 115163980, irg1l (115190476).
* Citrate <=> beta-Citryl-L-glutamate. ATP + Citrate + L-Glutamate <=> ADP + Orthophosphate + beta-Citryl-L-glutamate (R10677, EC 6.3.1.17). Catalysed by beta-citrylglutamate/N-acetylaspartylglutamate synthase: 115168921.
* 3-Phospho-D-glyceroyl phosphate <=> 2,3-Bisphospho-D-glycerate (R01662, EC 5.4.2.4). Catalysed by bisphosphoglycerate/phosphoglycerate mutase: bpgm, 115197620.
* 2,3-Bisphospho-D-glycerate <=> 3-Phospho-D-glycerate. 2,3-Bisphospho-D-glycerate + Protein histidine <=> 3-Phospho-D-glycerate + Protein N(tau)-phospho-L-histidine (R01516, EC 5.4.2.11). Catalysed by bisphosphoglycerate/phosphoglycerate mutase: bpgm, 115197620.
* D-Ribulose 5-phosphate <=> D-Ribulose. ATP + D-Ribulose <=> ADP + D-Ribulose 5-phosphate (R01526, EC 2.7.1.47). Catalysed by D-ribulokinase: fggy (115157246).
* GTP <=> GMP. GTP + H2O <=> GMP + Diphosphate (R00426, EC 3.6.1.9). Catalysed by ectonucleotide pyrophosphatase/phosphodiesterase family member 1/3: 115173584, enpp1, 115195902.
* GMP <=> GDP. GDP + H2O <=> GMP + Orthophosphate (R00328, EC 3.6.1.5, 3.6.1.6). Catalysed by apyrase: entpd8, 115176812, 115180477, entpd1, 115189607, 115208079; ectonucleoside triphosphate diphosphohydrolase 5/6: 115153114, 115162308, 115171117, 115172595, 115174500, entpd6 (115193883); soluble calcium-activated nucleotidase 1: 115147544, 115171815, 115184177, cant1a (115207194); ectonucleoside triphosphate diphosphohydrolase 4: entpd4 (115164549).
* GDP <=> GTP. GTP + H2O <=> GDP + Orthophosphate (R00335, EC 3.6.1.5). Catalysed by apyrase: entpd8, 115176812, 115180477, entpd1, 115189607, 115208079.
* GDP <=> GTP. GTP + Pyruvate <=> GDP + Phosphoenolpyruvate (R00430, EC 2.7.1.40). Catalysed by pyruvate kinase: 115167314, 115177467, 115189394, 115197692, 115203030.
* GTP <=> 3',5'-Cyclic GMP. GTP <=> 3',5'-Cyclic GMP + Diphosphate (R00434, EC 4.6.1.1, 4.6.1.2). Catalysed by guanylate cyclase, other: 115177019, 115179042; adenylate cyclase 1: 115157130, 115158652, 115169640; adenylate cyclase 2: adcy2b (115173833), 115175633; adenylate cyclase 3: 115175579, 115177411, 115191681; adenylate cyclase 5: adcy5 (115155606), 115160940; adenylate cyclase 6: 115165462, adcy6a (115166185), 115167808, 115168355; adenylate cyclase 7: 115167552, 115203287; adenylate cyclase 8: adcy8 (115156513), si:ch211-132f19.7 (115161910); adenylate cyclase 9: 115147400, 115171775, 115178829, 115206444; adenylate cyclase 10: adcy10 (115179824); guanylate cyclase soluble subunit alpha: gucy1a2 (115163899), 115192056, 115202058, 115206575; guanylate cyclase soluble subunit beta: gucy1b2 (115179659), gucy1b1 (115192057), 115202059, 115205869; heat-stable enterotoxin receptor: 115153591, 115171297, 115200030, 115201328; guanylate cyclase 2D/E: 115148960, 115154416; guanylate cyclase 2F: 115163599, gc2 (115194643), 115204484, 115206493; atrial natriuretic peptide receptor 1: 115173623, 115175842, 115176751, 115179822; atrial natriuretic peptide receptor 2: 115157926, 115159593, 115195009, npr2 (115204045); guanylate cyclase 2G: gucy2g (115163448).
* 3',5'-Cyclic GMP <=> GMP. 3',5'-Cyclic GMP + H2O <=> GMP (R01234, EC 3.1.4.17, 3.1.4.35). Catalysed by rod cGMP-specific 3',5'-cyclic phosphodiesterase subunit alpha: pde6a (115205437); cGMP-inhibited 3',5'-cyclic phosphodiesterase B: pde3b (115167086), 115203236; dual 3',5'-cyclic-AMP and -GMP phosphodiesterase 11: 115187739, 115187773; calcium/calmodulin-dependent 3',5'-cyclic nucleotide phosphodiesterase: 115150059, pde1ca (115153346), 115155665, 115161006, 115170255, 115207313; rod cGMP-specific 3',5'-cyclic phosphodiesterase subunit beta: 115149259; cone cGMP-specific 3',5'-cyclic phosphodiesterase subunit alpha': 115157390, pde6c (115201140); retinal rod rhodopsin-sensitive cGMP 3',5'-cyclic phosphodiesterase subunit delta: pde6d (115158805), 115192181; high affinity cGMP-specific 3',5'-cyclic phosphodiesterase 9: pde9ab (115154090), 115160954, pde9a (115161363), pde9ac (115162933), 115205888; cGMP-specific 3',5'-cyclic phosphodiesterase: pde5ab (115194119), 115199218; cGMP-dependent 3',5'-cyclic phosphodiesterase: 115154462, 115206605; cAMP and cAMP-inhibited cGMP 3',5'-cyclic phosphodiesterase 10: pde10a (115163125), 115201744.
* Xanthosine 5'-phosphate <=> Xanthosine. Xanthosine 5'-phosphate + H2O <=> Xanthosine + Orthophosphate (R02719, EC 3.1.3.5). Catalysed by 5'-nucleotidase: 115147248, nt5m, 115159460, 115160616, 115160688, 115162416, 115172695, nt5c1aa, 115174597, 115178345, nt5c2a, 115197013, 115200466, 115204171; 5'-nucleotidase: 115172841, 115174945, 115194538.
* Xanthosine <=> Xanthine. Xanthosine + Orthophosphate <=> Xanthine + alpha-D-Ribose 1-phosphate (R02297, EC 2.4.2.1). Catalysed by purine-nucleoside phosphorylase: 115150402, 115157506, 115208022.
* 1,7-Dimethylxanthine <=> 1,7-Dimethyluric acid. 1,7-Dimethylxanthine + Oxygen + H2O <=> 1,7-Dimethyluric acid + Hydrogen peroxide (R07977, EC 1.17.3.2). Catalysed by xanthine dehydrogenase/oxidase: xdh.
* dGTP <=> dGMP. dGTP + H2O <=> dGMP + Diphosphate (R01855, EC 3.6.1.-). Catalysed by XTP/dITP diphosphohydrolase: itpa (115192428).
* Deoxyguanosine <=> dGMP. ATP + Deoxyguanosine <=> ADP + dGMP (R01967, EC 2.7.1.113). Catalysed by deoxycitidine/deoxyadenosine/deoxyguanosine kinase: zgc:110540 (115153923), dck (115159860); deoxyguanosine kinase: dguok (115200188).
* Deoxyguanosine <=> dGMP. dGMP + H2O <=> Deoxyguanosine + Orthophosphate (R01968, EC 3.1.3.5, 3.1.3.89). Catalysed by 5'-nucleotidase: 115147248, nt5m, 115159460, 115160616, 115160688, 115162416, 115172695, nt5c1aa, 115174597, 115178345, nt5c2a, 115197013, 115200466, 115204171; 5'-deoxynucleotidase: hddc2 (115193615); 5'-nucleotidase: 115172841, 115174945, 115194538.
* Deoxyguanosine <=> Guanine. Deoxyguanosine + Orthophosphate <=> Guanine + 2-Deoxy-D-ribose 1-phosphate (R01969, EC 2.4.2.1). Catalysed by purine-nucleoside phosphorylase: 115150402, 115157506, 115208022.
* Dihydrofolate <=> Folate. Dihydrofolate + NAD+ <=> Folate + NADH + H+ (R02235, EC 1.5.1.3). Catalysed by dihydrofolate reductase: zgc:153031, dhfr.
* Folate <=> Tetrahydrofolate. Tetrahydrofolate + 2 NAD+ <=> Folate + 2 NADH + 2 H+ (R00937, EC 1.5.1.3). Catalysed by dihydrofolate reductase: zgc:153031, dhfr.
* Tetrahydrofolate <=> Folinic acid. Folinic acid + L-Glutamate <=> Tetrahydrofolate + N-Formyl-L-glutamate (R03189, EC 2.1.2.5). Catalysed by glutamate formiminotransferase / formiminotetrahydrofolate cyclodeaminase: 115179273, 115195985.
* 5,10-Methenyltetrahydrofolate <=> 5-Formiminotetrahydrofolate. 5-Formiminotetrahydrofolate + H+ <=> 5,10-Methenyltetrahydrofolate + Ammonia (R02302, EC 4.3.1.4). Catalysed by glutamate formiminotransferase / formiminotetrahydrofolate cyclodeaminase: 115179273, 115195985.
* Tetrahydrofolate <=> 5,10-Methenyltetrahydrofolate. 5'-Phosphoribosylglycinamide + 5,10-Methenyltetrahydrofolate + H2O <=> 5'-Phosphoribosyl-N-formylglycinamide + Tetrahydrofolate (R04326, EC 2.1.2.2). Catalysed by phosphoribosylamine--glycine ligase / phosphoribosylglycinamide formyltransferase / phosphoribosylformylglycinamidine cyclo-ligase: gart.
* Folate <=> Tetrahydrofolate. Tetrahydrofolate + 2 NADP+ <=> Folate + 2 NADPH + 2 H+ (R00940, EC 1.5.1.3). Catalysed by dihydrofolate reductase: zgc:153031, dhfr.
* Dihydrofolate <=> Folate. Dihydrofolate + NADP+ <=> Folate + NADPH + H+ (R02236, EC 1.5.1.3). Catalysed by dihydrofolate reductase: zgc:153031, dhfr.
* L-Methionine <=> 4-Methylthio-2-oxobutanoic acid. L-Methionine + H2O + Oxygen <=> 4-Methylthio-2-oxobutanoic acid + Ammonia + Hydrogen peroxide (R00648, EC 1.4.3.2). Catalysed by L-amino-acid oxidase: 115163246, 115197037, il4i1.
* Thiosulfate <=> Sulfite. Thiosulfate + Cyanide ion <=> Sulfite + Thiocyanate (R01931, EC 2.8.1.1). Catalysed by thiosulfate/3-mercaptopyruvate sulfurtransferase: 115147449, 115170927, 115170928.
* ADP <=> AMP. ADP + H2O <=> AMP + Orthophosphate (R00122, EC 3.6.1.5). Catalysed by apyrase: entpd8, 115176812, 115180477, entpd1, 115189607, 115208079.
* AMP <=> Adenosine. ATP + Adenosine <=> ADP + AMP (R00185, EC 2.7.1.20). Catalysed by adenosine kinase: adkb (115153531), adka (115194059).
* Adenosine <=> Adenine. Adenosine + Orthophosphate <=> Adenine + alpha-D-Ribose 1-phosphate (R01561, EC 2.4.2.1). Catalysed by purine-nucleoside phosphorylase: 115150402, 115157506, 115208022; purine-nucleoside/S-methyl-5'-thioadenosine phosphorylase / adenosine deaminase: lacc1.
* AMP <=> Adenine. AMP + Diphosphate <=> Adenine + 5-Phospho-alpha-D-ribose 1-diphosphate (R00190, EC 2.4.2.7). Catalysed by adenine phosphoribosyltransferase: aprt (115202975).
* P1,P4-Bis(5'-adenosyl)tetraphosphate <=> ATP. P1,P4-Bis(5'-adenosyl)tetraphosphate + H2O <=> ATP + AMP (R00184, EC 3.6.1.17). Catalysed by bis(5'-nucleosidyl)-tetraphosphatase: nudt2 (115150209).
* ATP <=> AMP. ATP + H2O <=> AMP + Diphosphate (R00087, EC 3.6.1.9). Catalysed by ectonucleotide pyrophosphatase/phosphodiesterase family member 1/3: 115173584, enpp1, 115195902.
* ATP <=> 3',5'-Cyclic AMP. ATP <=> 3',5'-Cyclic AMP + Diphosphate (R00089, EC 4.6.1.1). Catalysed by adenylate cyclase 1: 115157130, 115158652, 115169640; adenylate cyclase 2: adcy2b, 115175633; adenylate cyclase 3: 115175579, 115177411, 115191681; adenylate cyclase 5: adcy5, 115160940; adenylate cyclase 6: 115165462, adcy6a, 115167808, 115168355; adenylate cyclase 7: 115167552, 115203287; adenylate cyclase 8: adcy8, si:ch211-132f19.7; adenylate cyclase 9: 115147400, 115171775, 115178829, 115206444; adenylate cyclase 10: adcy10.
* 3',5'-Cyclic AMP <=> AMP. 3',5'-Cyclic AMP + H2O <=> AMP (R00191, EC 3.1.4.17, 3.1.4.53). Catalysed by cAMP-specific phosphodiesterase 4: pde4cb (115151674), 115164789, 115203776; cGMP-inhibited 3',5'-cyclic phosphodiesterase B: pde3b, 115203236; dual 3',5'-cyclic-AMP and -GMP phosphodiesterase 11: 115187739, 115187773; calcium/calmodulin-dependent 3',5'-cyclic nucleotide phosphodiesterase: 115150059, pde1ca, 115155665, 115161006, 115170255, 115207313; cGMP-dependent 3',5'-cyclic phosphodiesterase: 115154462, 115206605; high affinity cAMP-specific 3',5'-cyclic phosphodiesterase 7: 115156927, 115195502; high affinity cAMP-specific and IBMX-insensitive 3',5'-cyclic phosphodiesterase 8: 115166755; cAMP and cAMP-inhibited cGMP 3',5'-cyclic phosphodiesterase 10: pde10a, 115201744.
* dATP <=> dADP. dATP + Pyruvate <=> dADP + Phosphoenolpyruvate (R01138, EC 2.7.1.40). Catalysed by pyruvate kinase: 115167314, 115177467, 115189394, 115197692, 115203030.
* dADP <=> dAMP. ATP + dAMP <=> ADP + dADP (R01547, EC 2.7.4.3). Catalysed by adenylate kinase: 115159539, 115173468, 115175120, ak2, 115204096; adenylate kinase: ak6; adenylate/nucleoside-diphosphate kinase: ak9.
* dAMP <=> Deoxyadenosine. dAMP + H2O <=> Deoxyadenosine + Orthophosphate (R02088, EC 3.1.3.5, 3.1.3.89). Catalysed by 5'-nucleotidase: 115147248, nt5m, 115159460, 115160616, 115160688, 115162416, 115172695, nt5c1aa, 115174597, 115178345, nt5c2a, 115197013, 115200466, 115204171; 5'-deoxynucleotidase: hddc2; 5'-nucleotidase: 115172841, 115174945, 115194538.
* Deoxyadenosine <=> Deoxyinosine. Deoxyadenosine + H2O <=> Deoxyinosine + Ammonia (R02556, EC 3.5.4.4). Catalysed by adenosine deaminase: 115167917; adenosine deaminase CECR1: ada2, ada2b.
* Deoxyadenosine <=> Adenine. Deoxyadenosine + Orthophosphate <=> Adenine + 2-Deoxy-D-ribose 1-phosphate (R02557, EC 2.4.2.1). Catalysed by purine-nucleoside phosphorylase: 115150402, 115157506, 115208022.
* dAMP <=> Deoxyadenosine. ATP + Deoxyadenosine <=> ADP + dAMP (R02089, EC 2.7.1.76). Catalysed by deoxycitidine/deoxyadenosine/deoxyguanosine kinase: zgc:110540, dck.
* Sulfite <=> Sulfate. Sulfite + Oxygen + H2O <=> Sulfate + Hydrogen peroxide (R00533, EC 1.8.3.1). Catalysed by sulfite oxidase: suox (115150467).
* S-Sulfanylglutathione <=> Sulfite. S-Sulfanylglutathione + Oxygen + H2O <=> Glutathione + Sulfite (R08678, EC 1.13.11.18). Catalysed by sulfur dioxygenase: 115177078, 115177328.
* Cob(I)yrinate a,c diamide <=> Adenosyl cobyrinate a,c diamide. Cob(I)yrinate a,c diamide + ATP <=> Adenosyl cobyrinate a,c diamide + Triphosphate (R05220, EC 2.5.1.17). Catalysed by cob(I)alamin adenosyltransferase: mmab.
* 1-(5'-Phosphoribosyl)-5-amino-4-imidazolecarboxamide <=> 5-Amino-4-imidazolecarboxyamide. 1-(5'-Phosphoribosyl)-5-amino-4-imidazolecarboxamide + Diphosphate <=> 5-Amino-4-imidazolecarboxyamide + 5-Phospho-alpha-D-ribose 1-diphosphate (R04378, EC 2.4.2.7). Catalysed by adenine phosphoribosyltransferase: aprt.
* Hypoxanthine <=> Deoxyinosine. Deoxyinosine + Orthophosphate <=> Hypoxanthine + 2-Deoxy-D-ribose 1-phosphate (R02748, EC 2.4.2.1). Catalysed by purine-nucleoside phosphorylase: 115150402, 115157506, 115208022.
* IMP <=> GMP. IMP + Ammonia + NADP+ <=> GMP + NADPH + H+ (R01134, EC 1.7.1.7). Catalysed by GMP reductase: gmpr (115173908), 115194404, gmpr2 (115198408).
* 3-Methyl-2-oxobutanoic acid <=> [Dihydrolipoyllysine-residue (2-methylpropanoyl)transferase] S-(2-methylpropanoyl)dihydrolipoyllysine. 3-Methyl-2-oxobutanoic acid + Enzyme N6-(lipoyl)lysine <=> [Dihydrolipoyllysine-residue (2-methylpropanoyl)transferase] S-(2-methylpropanoyl)dihydrolipoyllysine + CO2 (R01701, EC 1.2.4.4). Catalysed by 2-oxoisovalerate dehydrogenase E1 component subunit alpha: bckdha; 2-oxoisovalerate dehydrogenase E1 component subunit beta: 115175927, 115177377.
* 2-Oxobutanoate <=> 2-(alpha-Hydroxypropyl)thiamine diphosphate. 2-Oxobutanoate + Thiamin diphosphate <=> 2-(alpha-Hydroxypropyl)thiamine diphosphate + CO2 (R10996, EC 1.2.4.4). Catalysed by 2-oxoisovalerate dehydrogenase E1 component subunit alpha: bckdha; 2-oxoisovalerate dehydrogenase E1 component subunit beta: 115175927, 115177377.
* 2-(alpha-Hydroxypropyl)thiamine diphosphate <=> Enzyme N6-(S-propyldihydrolipoyl)lysine. 2-(alpha-Hydroxypropyl)thiamine diphosphate + Enzyme N6-(lipoyl)lysine <=> Enzyme N6-(S-propyldihydrolipoyl)lysine + Thiamin diphosphate (R10997, EC 1.2.4.4). Catalysed by 2-oxoisovalerate dehydrogenase E1 component subunit alpha: bckdha; 2-oxoisovalerate dehydrogenase E1 component subunit beta: 115175927, 115177377.
* (S)-3-Methyl-2-oxopentanoic acid <=> [Dihydrolipoyllysine-residue (2-methylpropanoyl)transferase] S-(2-methylbutanoyl)dihydrolipoyllysine. (S)-3-Methyl-2-oxopentanoic acid + Enzyme N6-(lipoyl)lysine <=> [Dihydrolipoyllysine-residue (2-methylpropanoyl)transferase] S-(2-methylbutanoyl)dihydrolipoyllysine + CO2 (R04225, EC 1.2.4.4). Catalysed by 2-oxoisovalerate dehydrogenase E1 component subunit alpha: bckdha; 2-oxoisovalerate dehydrogenase E1 component subunit beta: 115175927, 115177377.
* (S)-2-Methylbutanoyl-CoA <=> [Dihydrolipoyllysine-residue (2-methylpropanoyl)transferase] S-(2-methylbutanoyl)dihydrolipoyllysine. (S)-2-Methylbutanoyl-CoA + Enzyme N6-(dihydrolipoyl)lysine <=> CoA + [Dihydrolipoyllysine-residue (2-methylpropanoyl)transferase] S-(2-methylbutanoyl)dihydrolipoyllysine (R03174, EC 2.3.1.168). Catalysed by 2-oxoisovalerate dehydrogenase E2 component (dihydrolipoyl transacylase): 115151630, dbt.
* alpha-D-Glucose <=> D-Fructose (R00878, EC 5.3.1.5). Catalysed by xylose isomerase: 115181102.
* D-Fructose <=> D-Fructose 6-phosphate. ATP + D-Fructose <=> ADP + D-Fructose 6-phosphate (R00760, EC 2.7.1.1). Catalysed by hexokinase: 115148818, hk1, hkdc1, hk2, 115177799, 115200353, 115201636, 115208714.
* D-Fructose <=> D-Fructose 1-phosphate. ATP + D-Fructose <=> ADP + D-Fructose 1-phosphate (R00866, EC 2.7.1.3). Catalysed by ketohexokinase: khk (115172940).

The pathway described above: Metabolic pathways - Salmo trutta (river trout)
KEGG pathway stru01100
